Ureide biosynthesis in Pseudomonas aeruginosa PAO1
Subsystem of genome-scale metabolic model for Pseudomonas aeruginosa PAO1 (medeirosfilho1/Integration-paeruginosa), a genome-scale metabolic model of Pseudomonas aeruginosa PAO1. It holds 4 reactions and 3 genes.

- H2O + O2 + Urate -> H2O2 + 5-Hydroxyisourate in the cytosol. Uricase (EC 1.7.3.3), encoded by PA2366. PROTEIN_ASSOCIATION: PA2366
PROTEIN_CLASS: 1.7.3.3
SOURCE: Curation
DGR: -0.64
DGR_ERROR: 3.82
KEGG: R02106
METACYC: URATE-OXIDASE-RXN.c
BIGG: null
IMO1056: null
KEGG_PATHWAY: Purine metabolism
METACYC_PATHWAY: AROMATIC-COMPOUNDS-DEGRADATION|Biosynthesis|Degradation|P165-PWY|PWY-5691|Polyamine-Biosynthesis|URSIN-PWY|Urate-Degradation
MODELSEED_PATHWAY: Scenario:Purine Utilization/Hypoxanthine to Allantoin;Scenario:Purine Utilization/Guanine to Allantoin
REFERENCES: null
- H2O + 5-Hydroxyisourate -> H+ + 5-Hydroxy-2-oxo-4-ureido-2,5-dihydro-1H-imidazole-5-carboxylate in the cytosol. 5-Hydroxyisourate amidohydrolase (EC 3.5.2.17), encoded by PA1518. PROTEIN_ASSOCIATION: PA1518
PROTEIN_CLASS: 3.5.2.17
SOURCE: Curation
DGR: -24.79
DGR_ERROR: 3.47
KEGG: R06601
METACYC: 3.5.2.17-RXN.c
BIGG: null
IMO1056: null
KEGG_PATHWAY: Purine metabolism
METACYC_PATHWAY: AROMATIC-COMPOUNDS-DEGRADATION|Biosynthesis|Degradation|P165-PWY|PWY-5691|Polyamine-Biosynthesis|URSIN-PWY|Urate-Degradation
MODELSEED_PATHWAY: Scenario:Purine Utilization/Hypoxanthine to Allantoin;Scenario:Purine Utilization/Guanine to Allantoin
REFERENCES: null
- H+ + 5-Hydroxy-2-oxo-4-ureido-2,5-dihydro-1H-imidazole-5-carboxylate -> CO2 + (S)-Allantoin in the cytosol. rxn04456 (EC 4.1.1.-), encoded by PA1516. PROTEIN_ASSOCIATION: PA1516
PROTEIN_CLASS: 4.1.1.97
SOURCE: Opt208964
DGR: -9.78
DGR_ERROR: 1.15
KEGG: R06604
METACYC: RXN-6201.c
BIGG: null
IMO1056: null
KEGG_PATHWAY: Purine metabolism
METACYC_PATHWAY: AROMATIC-COMPOUNDS-DEGRADATION|Biosynthesis|Degradation|P165-PWY|PWY-5691|Polyamine-Biosynthesis|URSIN-PWY|Urate-Degradation
MODELSEED_PATHWAY: Scenario:Purine Utilization/Hypoxanthine to Allantoin;Scenario:Purine Utilization/Guanine to Allantoin
REFERENCES: null
- H+ + 5-Hydroxy-2-oxo-4-ureido-2,5-dihydro-1H-imidazole-5-carboxylate -> CO2 + (R)-Allantoin in the cytosol. rxn04457, encoded by PA1516. PROTEIN_ASSOCIATION: PA1516
PROTEIN_CLASS: 4.1.1.97
SOURCE: Opt208964
DGR: -9.78
DGR_ERROR: 1.15
KEGG: R06605
METACYC: null
BIGG: null
IMO1056: null
KEGG_PATHWAY: Purine metabolism
METACYC_PATHWAY: null
MODELSEED_PATHWAY: Scenario:Purine Utilization/Hypoxanthine to Allantoin;Scenario:Purine Utilization/Guanine to Allantoin
REFERENCES: null

Genes: PA1516, PA2366, PA1518